Organism: Bos taurus
Category: Metabolic
Propagated by homology from PW035161

Reactions among these elements
1. Dihydroxyacetone phosphate + NADH => Glycerol 3-phosphate + NAD; catalyst: Glycerol-3-phosphate dehydrogenase [NAD(+)], cytoplasmic (GPD1)
2. Eicosanoyl-CoA + Glycerol 3-phosphate => Coenzyme A + LysoPA(20:0/0:0); catalyst: Glycerol-3-phosphate acyltransferase (GNPAT)
3. LysoPA(20:0/0:0) + Isooctadecanoyl-CoA => Coenzyme A + PA(20:0/i-18:0); catalyst: 1-Acyl-sn-glycerol-3-phosphate acyltransferase (AGPAT1)
4. PA(20:0/i-18:0) + Water => DG(20:0/i-18:0/0:0) + Phosphate; catalyst: Phosphatidate phosphatase
5. DG(20:0/i-18:0/0:0) + Anteisoheneicosanoyl-CoA => TG(20:0/i-18:0/a-21:0) + Coenzyme A; catalyst: Diacylglycerol O-acyltransferase

Proteins
Glycerol-3-phosphate dehydrogenase [NAD(+)], cytoplasmic (GPD1, Q5EA88)

Metabolites
Anteisoheneicosanoyl-CoA; Coenzyme A; DG(20:0/i-18:0/0:0); Dihydroxyacetone phosphate; Eicosanoyl-CoA; Glycerol 3-phosphate; Hydrogen Ion; Isooctadecanoyl-CoA; LysoPA(20:0/0:0); NAD; NADH; PA(20:0/i-18:0); Phosphate; TG(20:0/i-18:0/a-21:0); Water

Description
A triglyceride (TG, triacylglycerol, TAG, or triacylglyceride) is an ester derived from glycerol and three fatty acids. Triglycerides are the main constituents of body fat in humans and other animals, as well as vegetable fat. They are also present in the blood to enable the bidirectional transference of adipose fat and blood glucose from the liver, and are a major component of human skin oils. (Wikipedia) De novo biosynthesis of triglycerides is also known as the phosphatidic acid pathway, and it is mainly associated with the liver and adipose tissue. All membrane-localized enzymes are coloured dark green in the image. First, dihydroxyacetone phosphate (or glycerone phosphate) from glycolysis is used by the cytosolic enzyme glycerol-3-phosphate dehydrogenase [NAD(+)] to synthesize sn-glycerol 3-phosphate. Second, the mitochondrial outer membrane enzyme glycerol-3-phosphate acyltransferase esterifies an acyl-group to the sn-1 position of sn-glycerol 3-phosphate to form 1-acyl-sn-glycerol 3-phosphate (lysophosphatidic acid or LPA). The next three steps are localized to the endoplasmic reticulum membrane. The enzyme 1-acyl-sn-glycerol-3-phosphate acyltransferase converts LPA into phosphatidic acid (1,2-diacyl-sn-glycerol 3-phosphate) by esterifying an acyl-group to the sn-2 position of the glycerol backbone. Next, magnesium-dependent phosphatidate phosphatase catalyzes the conversion of phosphatidic acid into diacylglycerol. Last, the enzyme diacylglycerol O-acyltransferase synthesizes triacylglycerol from diacylglycerol and a fatty acyl-CoA.

Pathway: De Novo Triacylglycerol Biosynthesis TG(20:0/i-18:0/a-21:0) (PW161626)